A KEGG organism pathway
Organism: Caulobacter sp. ErkDOM-YI (Prokaryotes > Bacteria > Alphaproteobacteria > Caulobacter)
The steps and any description are KEGG's general ones. This genome's genes are matched to them by orthology.
Only part of this genome's gene assignments is listed here.

Reactions
- (R)-2-Methylmalate <=> 2-Methylmaleate. (R)-2-Methylmalate <=> 2-Methylmaleate + H2O (R03896, EC 4.2.1.35). Catalysed by 3-isopropylmalate/(R)-2-methylmalate dehydratase small subunit: leuD (ACN2C6_00090).
- 2-Methylmaleate <=> D-erythro-3-Methylmalate. 2-Methylmaleate + H2O <=> D-erythro-3-Methylmalate (R03898, EC 4.2.1.35). Catalysed by 3-isopropylmalate/(R)-2-methylmalate dehydratase small subunit: leuD.
- D-erythro-3-Methylmalate <=> 2-Oxobutanoate. 2-Oxobutanoate + CO2 + NADH + H+ <=> D-erythro-3-Methylmalate + NAD+ (R00994, EC 1.1.1.85). Catalysed by 3-isopropylmalate dehydrogenase: leuB (ACN2C6_00100).
- Pyruvate => (S)-2-Acetolactate. (S)-2-Acetolactate + CO2 <=> 2 Pyruvate (R00226, EC 2.2.1.6). Catalysed by acetolactate synthase I/III small subunit: ilvN (ACN2C6_05050).
- L-erythro-3-Methylmalyl-CoA <=> 2-Methylfumaryl-CoA. L-erythro-3-Methylmalyl-CoA <=> 2-Methylfumaryl-CoA + H2O (R05076, EC 4.2.1.148). Catalysed by 2-methylfumaryl-CoA hydratase: ACN2C6_17860.
- Itaconate <=> Itaconyl-CoA. ATP + Itaconate + CoA <=> ADP + Orthophosphate + Itaconyl-CoA (R02404, EC 6.2.1.5). Catalysed by succinyl-CoA synthetase alpha subunit: sucD (ACN2C6_15465); succinyl-CoA synthetase beta subunit: sucC (ACN2C6_15470).

This pathway is C5-Branched dibasic acid metabolism - Caulobacter sp. ErkDOM-YI.
KEGG pathway caue00660
Class: Metabolism > Carbohydrate metabolism
